AGORA2 Staphylococcus aureus subsp aureus 21262: Valine, leucine, and isoleucine metabolism
Organism: Staphylococcus aureus subsp aureus 21262
33 reactions and 26 genes.

1. (S)-2-methylbutanoyl-CoA:enzyme N6-(dihydrolipoyl)lysine S-(2-methylbutanoyl)transferase, EC 2.3.1.168
   2-methylbutanoyl-CoA(4-) + dihydrolipoamide ⇌ S-(2-Methylbutanoyl)-dihydrolipoamide + CoA  (cytosol)
   Genes: SA21262_RS10380
   MetaNetX MNXR80058

2. 3-methylbutanoyl-CoA:enzyme N6-(dihydrolipoyl)lysine, EC 2.3.1.168
   dihydrolipoamide + Isovaleryl-CoA ⇌ S-(2-Methylbutanoyl)-dihydrolipoamide + CoA  (cytosol)
   Genes: SA21262_RS10380
   MetaNetX MNXR80105

3. LPAMMBT2, EC 1.2.4.4
   2-Methyl-1-hydroxybutyl-TPP + lipoamide ⇌ S-(2-Methylbutanoyl)-dihydrolipoamide + Thiamine diphosphate  (cytosol)
   Genes: SA21262_RS10390 and SA21262_RS10385
   MetaNetX MNXR80309

4. Branched-chain alpha-keto acid dehydrogenase, E1 component, beta subunit (EC 1.2.4.4)
   3-methyl-2-oxobutanoate + H+ + Thiamine diphosphate → 2-Methyl-1-hydroxypropyl-TPP + CO2  (cytosol)
   Genes: SA21262_RS10385 and SA21262_RS10390
   MetaNetX MNXR75110

5. LPAMMPT, EC 1.2.4.4
   2-Methyl-1-hydroxypropyl-TPP + lipoamide ⇌ S-(2-Methylpropanoyl)-dihydrolipoamide + Thiamine diphosphate  (cytosol)
   Genes: SA21262_RS10385 and SA21262_RS10390
   MetaNetX MNXR80306

6. 2-methylpropanoyl-coa[c]:enzyme N6-(dihydrolipoyl)lysine, EC 2.3.1.168
   dihydrolipoamide + isobutyryl-CoA(4-) ⇌ S-(2-Methylpropanoyl)-dihydrolipoamide + CoA  (cytosol)
   Genes: SA21262_RS10380
   MetaNetX MNXR79575

7. 3 methyl 2 oxopentanoate decarboxylase, EC 1.2.4.4
   3-methyl-2-oxopentanoate + H+ + Thiamine diphosphate → 2-Methyl-1-hydroxybutyl-TPP + CO2  (cytosol)
   Genes: SA21262_RS10390 and SA21262_RS10385
   MetaNetX MNXR80308

8. 4-methyl-2-oxopentanoate decarboxylase, EC 1.2.4.4
   4-methyl-2-oxopentanoate + H+ + Thiamine diphosphate → 3-Methyl-1-hydroxybutyl-TPP + CO2  (cytosol)
   Genes: SA21262_RS10390 and SA21262_RS10385
   MetaNetX MNXR75112

9. LPAMMBT, EC 1.2.4.4
   3-Methyl-1-hydroxybutyl-TPP + lipoamide ⇌ S-(3-Methylbutanoyl)-dihydrolipoamide + Thiamine diphosphate  (cytosol)
   Genes: SA21262_RS10385 and SA21262_RS10390
   MetaNetX MNXR80307

10. (S)-2-Aceto-2-hydroxybutanoate pyruvate-lyase (carboxylating), EC 2.2.1.6
   2-Oxobutanoate + Hydroxy ethyl Thiamin diphosphate ⇌ (S)-2-Aceto-2-hydroxybutanoate + Thiamine diphosphate  (cytosol)
   Genes: 904745.3.1657_7.peg or 904745.3.1658_6.peg
   MetaNetX MNXR79679

11. (S)-2-Aceto-2-hydroxybutanoate isomerase, EC 1.1.1.86, 5.4.99.3
   (S)-2-Aceto-2-hydroxybutanoate ⇌ (R)-3-Hydroxy-3-methyl-2-oxopentanoate  (cytosol)
   Genes: SA21262_RS12685
   MetaNetX MNXR76597

12. (R)-2,3-Dihydroxy-3-methylpentanoate:NADP+ oxidoreductase, EC 1.1.1.86
   (R)-2,3-Dihydroxy-3-methylpentanoate + NADP+ ⇌ (R)-3-Hydroxy-3-methyl-2-oxopentanoate + H+ + NADPH  (cytosol)
   Genes: SA21262_RS12685
   MetaNetX MNXR83171

13. ketol-acid reductoisomerase (2-Acetolactate), EC 1.1.1.86
   (S)-2-Aceto-2-hydroxybutanoate + H+ + NADPH ⇌ (R)-2,3-Dihydroxy-3-methylpentanoate + NADP+  (cytosol)
   Genes: 904745.3.1656.peg

14. Dihydroxy-acid dehydratase (2,3-dihydroxy-3-methylpentanoate), EC 4.2.1.9
   (R)-2,3-Dihydroxy-3-methylpentanoate → 3-methyl-2-oxopentanoate + H2O  (cytosol)
   Genes: 904745.3.1659.peg
   MetaNetX MNXR79704

15. Isoleucine Transaminase, EC 2.6.1.42
   2-Oxoglutarate + L-isoleucine ⇌ 3-methyl-2-oxopentanoate + L-glutamate  (cytosol)
   Genes: 904745.3.304_18.peg
   Rhea 24804; KEGG R02199; MetaNetX MNXR96228

16. Leucine Transaminase, EC 2.6.1.42, 2.6.1.6, 2.6.1.67
   2-Oxoglutarate + L-leucine ⇌ 4-methyl-2-oxopentanoate + L-glutamate  (cytosol)
   Genes: 904745.3.304_18.peg
   Rhea 18324; KEGG R01090; MetaNetX MNXR96229

17. Valine Transaminase, EC 2.6.1.42, 2.6.1.6
   2-Oxoglutarate + L-valine ⇌ 3-methyl-2-oxobutanoate + L-glutamate  (cytosol)
   Genes: 904745.3.304_18.peg
   KEGG R01214; MetaNetX MNXR96230

18. 3-methyl-2-oxobutanoate synthase, EC 2.3.3.13, 4.1.3.12
   3-Carboxy-3-hydroxy-4-methylpentanoate + CoA + H+ ⇌ 3-methyl-2-oxobutanoate + Acetyl-CoA + H2O  (cytosol)
   Genes: 904745.3.1655.peg
   MetaNetX MNXR3135

19. pyruvatethiamin diphosphate acetaldehydetransferase, EC 2.2.1.6
   H+ + Pyruvate + Thiamine diphosphate → CO2 + Hydroxy ethyl Thiamin diphosphate  (cytosol)
   Genes: SA21262_RS14890 or (SA21262_RS12690 and SA21262_RS12695) or SA21262_RS15135 or (SA21262_RS13660 and SA21262_RS13665)
   MetaNetX MNXR73600

20. 2-Acetolactate pyruvate-lyase (carboxylating), EC 2.2.1.6
   (S)-2-Acetolactate + Thiamine diphosphate ⇌ Hydroxy ethyl Thiamin diphosphate + Pyruvate  (cytosol)
   Genes: 904745.3.1657_7.peg or 904745.3.1658_6.peg
   MetaNetX MNXR70454

21. Lipoamide synthase, EC 1.2.4.1
   S-Acetyldihydrolipoamide + Thiamine diphosphate → Hydroxy ethyl Thiamin diphosphate + lipoamide  (cytosol)
   Genes: SA21262_RS13660 and SA21262_RS13665
   MetaNetX MNXR79609

22. (S)-2-methylbutanoyl-CoA:oxygen 2,3-oxidoreductase, EC 1.3.8.1
   2 2-methylbutanoyl-CoA(4-) + O2 → 2 2-methylcrotonoyl-CoA(4-) + 2 H2O  (cytosol)
   Genes: SA21262_RS15480 or SA21262_RS14835
   MetaNetX MNXR79601

23. dihydroxy-acid dehydratase (2,3-dihydroxy-3-methylbutanoate), EC 4.2.1.9
   (R)-2,3-Dihydroxy-3-methylbutanoate → 3-methyl-2-oxobutanoate + H2O  (cytosol)
   Genes: 904745.3.1659.peg
   MetaNetX MNXR68691

24. 3 hydroxyisobutyrate dehydrogenase, EC 1.1.1.31
   3-hydroxy-2-methylpropanoate + NAD+ → 2-methyl-3-oxopropanoate + H+ + NADH  (cytosol)
   Genes: SA21262_RS09290 or SA21262_RS06090
   MetaNetX MNXR2960

25. (2R,3S)-3-methylmalate:NAD+ oxidoreductase
   D-erythro-3-Methylmalate + NAD+ → 2-Oxobutanoate + CO2 + NADH  (cytosol)
   Genes: 904745.3.1654.peg

26. 3-isopropylmalate dehydrogenase (EC 1.1.1.85)
   3-Carboxy-2-hydroxy-4-methylpentanoate + NAD+ ⇌ 3-Carboxy-4-methyl-2-oxopentanoate + H+ + NADH  (cytosol)
   Genes: 904745.3.1654.peg
   MetaNetX MNXR3132

27. 2-Oxo-4-methyl-3-carboxypentanoate decarboxylation, EC 1.1.1.85
   3-Carboxy-4-methyl-2-oxopentanoate + H+ → 4-methyl-2-oxopentanoate + CO2  (cytosol)
   MetaNetX MNXR3962

28. 3-isopropylmalate dehydratase, EC 4.2.1.33
   3-Carboxy-2-hydroxy-4-methylpentanoate ⇌ 2-Isopropylmaleate + H2O  (cytosol)
   Genes: 904745.3.1652_16.peg or 904745.3.1653_15.peg
   MetaNetX MNXR3134

29. 2-isopropylmalate hydratase, EC 4.2.1.33
   2-Isopropylmaleate + H2O ⇌ 3-Carboxy-3-hydroxy-4-methylpentanoate  (cytosol)
   Genes: 904745.3.1652_16.peg or 904745.3.1653_15.peg
   MetaNetX MNXR3133

30. ketol-acid reductoisomerase (2,3-dihydroxy-3-methylbutanoate), EC 1.1.1.86
   (R)-2,3-Dihydroxy-3-methylbutanoate + NADP+ ⇌ (S)-2-Acetolactate + H+ + NADPH  (cytosol)
   Genes: 904745.3.1656.peg
   MetaNetX MNXR69294

31. (S)-2-Acetolactate isomerase, EC 5.4.99.3, 1.1.1.86
   (S)-2-Acetolactate ⇌ 2-Oxo-3-hydroxyisovalerate  (cytosol)
   Genes: 904745.3.1656.peg
   MetaNetX MNXR74397

32. ketol-acid reductoisomerase (2,3-dihydroxy-3-methylbutanoate), EC 1.1.1.86
   (R)-2,3-Dihydroxy-3-methylbutanoate + NADP+ ⇌ 2-Oxo-3-hydroxyisovalerate + H+ + NADPH  (cytosol)
   Genes: 904745.3.1656.peg
   MetaNetX MNXR74267

33. 2-Methylacetyl-CoA thiolase, EC 2.3.1.16
   2-methylacetoacetyl-CoA(4-) + CoA → Acetyl-CoA + Propanoyl-CoA  (cytosol)
   Genes: SA21262_RS12135 or SA21262_RS11960 or SA21262_RS06095
   MetaNetX MNXR342

Genes: SA21262_RS12685, SA21262_RS10380, SA21262_RS10385, SA21262_RS10390, 904745.3.1655.peg, 904745.3.1657_7.peg, 904745.3.1658_6.peg, SA21262_RS14890, SA21262_RS12690, SA21262_RS12695, SA21262_RS15135, SA21262_RS13660, SA21262_RS13665, SA21262_RS15480, SA21262_RS14835, 904745.3.1656.peg, 904745.3.1659.peg, SA21262_RS09290, SA21262_RS06090, 904745.3.304_18.peg, 904745.3.1654.peg, 904745.3.1652_16.peg, 904745.3.1653_15.peg, SA21262_RS12135, SA21262_RS11960, SA21262_RS06095